A KEGG organism pathway
Organism: Sphingobium sp. WTD-1 (Prokaryotes > Bacteria > Alphaproteobacteria > Sphingobium)
Projected from a reference pathway through KEGG orthologs, so not all of it need apply to this organism.
Only part of this genome's gene assignments is listed here.

Reactions:
Homogentisate => 4-Maleylacetoacetate. Homogentisate + Oxygen <=> 4-Maleylacetoacetate (R02519, EC 1.13.11.5). Catalysed by homogentisate 1,2-dioxygenase: hmgA (N6H05_03320).
4-Maleylacetoacetate <=> 4-Fumarylacetoacetate (R03181, EC 5.2.1.2). Catalysed by maleylacetoacetate isomerase: maiA (N6H05_03330).
4-Fumarylacetoacetate => Fumarate + Acetoacetate. Acetoacetate + Fumarate <=> 4-Fumarylacetoacetate + H2O (R01364, EC 3.7.1.2). Catalysed by fumarylacetoacetase: fahA (N6H05_03325).

This pathway is Styrene degradation - Sphingobium sp. WTD-1.
KEGG pathway spwt00643
Class: Metabolism > Xenobiotics biodegradation and metabolism
